# Cardiolipin Biosynthesis CL(16:0/22:5(4Z,7Z,10Z,13Z,16Z)/20:4(5Z,8Z,11Z,14Z)/20:4(5Z,8Z,11Z,14Z)) (SMP0068821, PW069834)

Organism: Mus musculus
Category: Metabolic

## Summary
Cardiolipin (CL) is an important component of the inner mitochondrial membrane where it constitutes about 20% of the total lipid composition. It is essential for the optimal function of numerous enzymes that are involved in mitochondrial energy metabolism (Wikipedia). Cardiolipin biosynthesis occurs mainly in the mitochondria, but there also exists an alternative synthesis route for CDP-diacylglycerol that takes place in the endoplasmic reticulum. This second route may supplement this pathway. All membrane-localized enzymes are coloured dark green in the image. First, dihydroxyacetone phosphate (or glycerone phosphate) from glycolysis is used by the cytosolic enzyme glycerol-3-phosphate dehydrogenase [NAD(+)] to synthesize sn-glycerol 3-phosphate. Second, the mitochondrial outer membrane enzyme glycerol-3-phosphate acyltransferase esterifies an acyl-group to the sn-1 position of sn-glycerol 3-phosphate to form 1-acyl-sn-glycerol 3-phosphate (lysophosphatidic acid or LPA). Third, the enzyme 1-acyl-sn-glycerol-3-phosphate acyltransferase converts LPA into phosphatidic acid (PA or 1,2-diacyl-sn-glycerol 3-phosphate) by esterifying an acyl-group to the sn-2 position of the glycerol backbone. PA is then transferred to the inner mitochondrial membrane to continue cardiolipin synthesis. Fourth, magnesium-dependent phosphatidate cytidylyltransferase catalyzes the conversion of PA into CDP-diacylglycerol. Fifth, CDP-diacylglycerol--glycerol-3-phosphate 3-phosphatidyltransferase synthesizes phosphatidylglycerophosphate (PGP). Sixth, phosphatidylglycerophosphatase and protein-tyrosine phosphatase dephosphorylates PGP to form phosphatidylglycerol (PG). Last, cardiolipin synthase catalyzes the synthesis of cardiolipin by transferring a phosphatidyl group from a second CDP-diacylglycerol to PG. It requires a divalent metal cation cofactor.

## Reactions and transport
1. NADH + Dihydroxyacetone phosphate + Hydrogen Ion => NAD + Glycerol 3-phosphate; catalyst: Glycerol-3-phosphate dehydrogenase [NAD(+)], cytoplasmic (Gpd1)
2. Palmityl-CoA + Glycerol 3-phosphate => Coenzyme A + LPA(16:0/0:0); catalyst: Glycerol-3-phosphate acyltransferase 1, mitochondrial (Gpam)
3. Osbondoyl-CoA + LPA(16:0/0:0) => Coenzyme A + PA(16:0/22:5(4Z,7Z,10Z,13Z,16Z)); catalyst: 1-acyl-sn-glycerol-3-phosphate acyltransferase epsilon (Agpat5)
4. Transport: PA(16:0/22:5(4Z,7Z,10Z,13Z,16Z)) [Mitochondrial Outer Membrane] => PA(16:0/22:5(4Z,7Z,10Z,13Z,16Z)) [Mitochondrial Inner Membrane]
5. PA(16:0/22:5(4Z,7Z,10Z,13Z,16Z)) + Cytidine triphosphate => CDP-DG(16:0/22:5(4Z,7Z,10Z,13Z,16Z)) + Pyrophosphate; catalyst: Phosphatidate cytidylyltransferase 2 (Cds2); EC 2.7.7.41
6. CDP-DG(16:0/22:5(4Z,7Z,10Z,13Z,16Z)) + Glycerol 3-phosphate => Cytidine monophosphate + PGP(16:0/22:5(4Z,7Z,10Z,13Z,16Z)); catalyst: CDP-diacylglycerol--glycerol-3-phosphate 3-phosphatidyltransferase, mitochondrial (Pgs1); EC 2.7.8.5
7. Water + PGP(16:0/22:5(4Z,7Z,10Z,13Z,16Z)) => PG(16:0/22:5(4Z,7Z,10Z,13Z,16Z)) + Phosphate; catalyst: Phosphatidylglycerophosphatase and protein-tyrosine phosphatase 1 (Ptpmt1)
8. CDP-DG(20:4(5Z,8Z,11Z,14Z)/20:4(5Z,8Z,11Z,14Z)) + PG(16:0/22:5(4Z,7Z,10Z,13Z,16Z)) => Cytidine monophosphate + CL(16:0/22:5(4Z,7Z,10Z,13Z,16Z)/20:4(5Z,8Z,11Z,14Z)/20:4(5Z,8Z,11Z,14Z)); catalyst: Cardiolipin synthase (CMP-forming) (Crls1)

## Linked pathways
Glycolysis via Dihydroxyacetone phosphate

## Proteins
Glycerol-3-phosphate acyltransferase 1, mitochondrial (Gpam, Q61586); Phosphatidylglycerophosphatase and protein-tyrosine phosphatase 1 (Ptpmt1, Q66GT5); CDP-diacylglycerol--glycerol-3-phosphate 3-phosphatidyltransferase, mitochondrial (Pgs1, Q8BHF7); Phosphatidate cytidylyltransferase 2 (Cds2, Q99L43); 1-acyl-sn-glycerol-3-phosphate acyltransferase epsilon (Agpat5, Q9D1E8); Cardiolipin synthase (CMP-forming) (Crls1, Q80ZM8); Glycerol-3-phosphate dehydrogenase [NAD(+)], cytoplasmic (Gpd1, P13707)

## Metabolites
CDP-DG(16:0/22:5(4Z,7Z,10Z,13Z,16Z)); CDP-DG(20:4(5Z,8Z,11Z,14Z)/20:4(5Z,8Z,11Z,14Z)); CL(16:0/22:5(4Z,7Z,10Z,13Z,16Z)/20:4(5Z,8Z,11Z,14Z)/20:4(5Z,8Z,11Z,14Z)); Coenzyme A; Cytidine monophosphate; Cytidine triphosphate; Dihydroxyacetone phosphate; Glycerol 3-phosphate; Hydrogen Ion; LPA(16:0/0:0); NAD; NADH; Osbondoyl-CoA; PA(16:0/22:5(4Z,7Z,10Z,13Z,16Z)); PG(16:0/22:5(4Z,7Z,10Z,13Z,16Z)); PGP(16:0/22:5(4Z,7Z,10Z,13Z,16Z)); Palmityl-CoA; Phosphate; Pyrophosphate; Water